Cell wall biosynthesis in Staphylococcus epidermidis NIHLM018
Subsystem of AGORA2 Staphylococcus epidermidis NIHLM018, a genome-scale metabolic model of Staphylococcus epidermidis NIHLM018, version 2.01. It holds 83 reactions and 49 genes.

- dTDP-4-amino-4,6-dideoxy-D-galactose <-> dTDP-3-oxo-4,6-dideoxy-D-glucose + Ammonium in the cytosol. dTDP-4-amino-4,6-dideoxy-D-glucose ammonia-lyase(dTDP-3-oxo-4,6-dideoxy-D-glucose-forming), encoded by WP_002501943.1 or HMPREF9979_RS02500.
- CMP + 2 H+ + Plasmenylethanolamine <-> 1-Alkenyl-2-acylglycerol + CDP-ethanolamine(1-) in the cytosol. R07384, encoded by mraY or HMPREF9979_RS06880. MetaNetX MNXR17268.
- N-Acetyl-beta-D-mannosaminyl-1,4-N-acetyl-D- glucosaminyldiphosphoundecaprenol + 45 CDPglycerol <-> 45 CMP + 45 H+ + Prenol-45n teichoic acid in the cytosol. CDP-glycerol polyglycerophosphate glycerophosphotransferase, encoded by HMPREF9979_RS09995 and (HMPREF9979_RS0111840 or HMPREF9979_RS04325 or HMPREF9979_RS0111835). MetaNetX MNXR28650.
- 45 D-alanine + 45 ATP + Prenol-45n teichoic acid -> 45 AMP + 45 H2O + 45 Diphosphate + Prenol-45n teichoic acid-alanine substituted in the cytosol. D-alanine-polyphosphoribitol ligase, encoded by HMPREF9979_RS01770 and HMPREF9979_RS01760 and (HMPREF9979_RS01765 or dltC) and HMPREF9979_RS01775. MetaNetX MNXR28649.
- Peptidoglycan polymer (n-1 subunits) + Prenol-45n teichoic acid-alanine substituted <-> glycerol teichoic acid (n=45), linked, D-ala substituted + Undecaprenyl phosphate in the cytosol. Teichoic acid D-alanine substituted export, encoded by (HMPREF9979_RS10000 or HMPREF9979_RS04990) and (HMPREF9979_RS10005 or HMPREF9979_RS04985). MetaNetX MNXR28654.
- UDP-N-acetyl-alpha-D-glucosamine(2-) + Undecaprenyl phosphate -> UMP + Undecaprenyl diphospho N-acetyl-glucosamine in the cytosol. UDP-N-acetylglucosamine:undecaprenylphosphate N-acetylglucosamine -1-phosphate transferase (EC 2.7.8.33), encoded by HMPREF9979_RS10855. MetaNetX MNXR81467.
- H2O + 30 UDP-N-acetyl-D-galactosamine(2-) + 30 UDPglucose <-> minor teichoic acid (acetylgalactosamine glucose phosphate, n=30) + 30 UDP + 30 UMP in the cytosol. Minor teichoic acid synthesis (n=30), encoded by HMPREF9979_RS00885. MetaNetX MNXR84311.
- UDP-N-acetylmuramoyl-L-alanyl-gamma-D-glutamyl-L-lysyl-D-alanyl-D-alanine + Undecaprenyl phosphate -> Undecaprenyl-diphospho-N-acetylmuramoyl-L-alanyl-gamma-D-glutamyl-L-lysyl-D-alanyl-D-alanine + UMP in the cytosol. phospho-N-acetylmuramoyl-pentapeptide-transferase (gamma-glutamate) (EC 2.7.8.13), encoded by mraY or HMPREF9979_RS06880. MetaNetX MNXR55822.
- Undecaprenyl-diphospho-N-acetylmuramoyl-L-alanyl-gamma-D-glutamyl-L-lysyl-D-alanyl-D-alanine + UDP-N-acetyl-alpha-D-glucosamine(2-) -> H+ + Undecaprenyl-diphospho-N-acetylmuramoyl-(N-acetylglucosamine)-L-alanyl-gamma-D-glutamyl-L-lysyl-D-alanyl-D-alanine + UDP in the cytosol. UDP-N-acetylglucosamine-N-acetylmuramyl-(pentapeptide)pyrophosphoryl-undecaprenol N-acetylglucosamine transferase (EC 2.4.1.227), encoded by EQW00_RS07115 or HMPREF9979_RS00305. MetaNetX MNXR55984.
- ATP + Ammonium + Undecaprenyl-diphospho-N-acetylmuramoyl-(N-acetylglucosamine)-L-alanyl-gamma-D-glutamyl-L-lysyl-D-alanyl-D-alanine -> ADP + H+ + phosphate + Undecaprenyl-diphospho-N-acetylmuramoyl-(N-acetylglucosamine)-L-alanyl-D-isoglutaminyl-L-lysyl-D-alanyl-D-alanine in the cytosol. glutamine synthetase (uaaGgla) (EC 6.3.1.2), encoded by HMPREF9979_RS07500. MetaNetX MNXR83020.
- Undecaprenyl phosphate + UDP-N-acetylmuramoyl-L-alanyl-D-glutamyl-meso-2,6-diaminopimeloyl-D-alanyl-D-alanine -> Undecaprenyl-diphospho-N-acetylmuramoyl-L-alanyl-D-glutamyl-meso-2,6-diaminopimeloyl-D-alanyl-D-alanine + UMP in the cytosol. phospho-N-acetylmuramoyl-pentapeptide-transferase (meso-2,6-diaminopimelate) (EC 2.7.8.13), encoded by HMPREF9979_RS06880 or mraY. MetaNetX MNXR4101.
- UDP-N-acetyl-alpha-D-glucosamine(2-) + Undecaprenyl-diphospho-N-acetylmuramoyl-L-alanyl-D-glutamyl-meso-2,6-diaminopimeloyl-D-alanyl-D-alanine -> H+ + Undecaprenyl-diphospho-N-acetylmuramoyl-(N-acetylglucosamine)-L-ala-D-glu-meso-2,6-diaminopimeloyl-D-ala-D-ala + UDP in the cytosol. UDP-N-acetylglucosamine-N-acetylmuramyl-(pentapeptide)pyrophosphoryl-undecaprenol N-acetylglucosamine transferase (EC 2.4.1.227), encoded by EQW00_RS07115 or HMPREF9979_RS00305. MetaNetX MNXR55985.
- ATP + Ammonium + Undecaprenyl-diphospho-N-acetylmuramoyl-(N-acetylglucosamine)-L-ala-D-glu-meso-2,6-diaminopimeloyl-D-ala-D-ala -> ADP + H+ + phosphate + Undecaprenyl-diphospho-N-acetylmuramoyl-(N-acetylglucosamine)-L-alanyl-D-glutaminyl-meso-2,6-diaminopimeloyl-D-alanyl-D-alanine in the cytosol. glutamine synthetase (uaagmda) (EC 6.3.1.2), encoded by HMPREF9979_RS07500. MetaNetX MNXR83021.
- Peptidoglycan polymer (n-1 subunits) + H+ + Undecaprenyl-diphospho-N-acetylmuramoyl-(N-acetylglucosamine)-L-ala-D-glu-meso-2,6-diaminopimeloyl-D-ala-D-ala -> Peptidoglycan polymer (n subunits) + CO2 + Undecaprenyl diphosphate in the cytosol. Peptidoglycan subunit synthesis, encoded by HMPREF9979_RS09290 or HMPREF9979_RS08590. MetaNetX MNXR67415.
- H2O + Undecaprenyl diphosphate -> H+ + phosphate + Undecaprenyl phosphate in the cytosol. undecaprenyl-diphosphatase (EC 3.6.1.27), encoded by HMPREF9979_RS09800 or EQW00_RS10365. MetaNetX MNXR55989.
- Peptidoglycan polymer (n-1 subunits) + Prenol-45n teichoic acid-glucose substituted <-> glycerol teichoic acid (n=45), linked, glucose substituted + Undecaprenyl phosphate in the cytosol. Teichoic acid glucose substituted export, encoded by (HMPREF9979_RS04985 or HMPREF9979_RS10005) and (HMPREF9979_RS10000 or HMPREF9979_RS04990). MetaNetX MNXR28653.
- Peptidoglycan polymer (n-1 subunits) + Prenol-45n teichoic acid <-> glycerol teichoic acid (n=45), linked, unsubstituted + Undecaprenyl phosphate in the cytosol. Teichoic acid unsubstituted export, encoded by (HMPREF9979_RS10000 or HMPREF9979_RS04990) and (HMPREF9979_RS04985 or HMPREF9979_RS10005). MetaNetX MNXR28652.
- Prenol-45n teichoic acid + 45 UDPglucose <-> 45 H+ + Prenol-45n teichoic acid-glucose substituted + 45 UDP in the cytosol. Polyglycerol-phosphate alpha-glucosyltransferase, encoded by HMPREF9979_RS08340 or HMPREF9979_RS02955 or HMPREF9979_RS00030 or HMPREF9979_RS02580. MetaNetX MNXR80491.
- Ethanolamine -> Acetaldehyde + Ammonium in the cytosol. Ethanolamine ammonia-lyase (EC 4.3.1.7), encoded by WP_002440416.1 or HMPREF9979_RS04805. Rhea 15316; KEGG R00749; MetaNetX MNXR97968.
- Acetyl-CoA + D-Glucosamine 1-phosphate -> N-Acetyl-D-glucosamine 1-phosphate + CoA + H+ in the cytosol. glucosamine-1-phosphate N-acetyltransferase (EC 2.3.1.157), encoded by 979215.3.2243_5_4.peg. MetaNetX MNXR2417.
- ATP + Ammonium + Undecaprenyl-diphospho-N-acetylmuramoyl-(N-acetylglucosamine)-L-alanyl-D-glutamyl-L-lysyl-D-alanyl-D-alanine -> ADP + H+ + phosphate + Undecaprenyl-diphospho-N-acetylmuramoyl-(N-acetylglucosamine)-L-alanyl-D-glutaminyl-L-lysyl-D-alanyl-D-alanine in the cytosol. glutamine synthetase (uaaAgld) (EC 6.3.1.2), encoded by HMPREF9979_RS07500. MetaNetX MNXR83019.
- Glycerol 3-phosphate + fa6coa,Iso-C16:0 CoA Isohexadecanoyl-CoA <-> 1-hexadecanoyl-sn-glycerol 3-phosphate + CoA in the cytosol. Hexadecanoyl(palmitoyl)-glycerol-3-phosphate O-acyltransferase, encoded by WP_001831258.1 or (HMPREF9979_RS07110 and HMPREF9979_RS09390). MetaNetX MNXR80496.
- 1,2-Diisoheptadecanoyl-sn-glycerol + UDPglucose <-> H+ + Monoglucosyl-1,2 diisoheptadecanoylglycerol + UDP in the cytosol. isoheptadecanoyl-UDP-glucosyltransferase (monoglucosyl), encoded by HMPREF9979_RS11570. MetaNetX MNXR80528.
- Monoglucosyl-1,2 diisoheptadecanoylglycerol + UDPglucose <-> Diglucosyl-1,2 diisoheptadecanoylglycerol + H+ + UDP in the cytosol. isoheptadecanoyl-UDP-glucosyltransferase (diglucosyl), encoded by HMPREF9979_RS11570. MetaNetX MNXR80519.
- 24 CDPglycerol + Diglucosyl-1,2 diisoheptadecanoylglycerol <-> 24 CMP + 24 H+ + Isoheptadecanoyllipoteichoic acid (n=24), linked, unsubstituted in the cytosol. isoheptadecanoyl-lipoteichoic acid synthesis (n=24), linked, unsubstituted (EC 2.7.8.12), encoded by HMPREF9979_RS0111835 or HMPREF9979_RS04325 or HMPREF9979_RS0111840. MetaNetX MNXR28749.
- Isoheptadecanoyllipoteichoic acid (n=24), linked, unsubstituted + 24 UDPglucose <-> 24 H+ + Isoheptadecanoyllipoteichoic acid (n=24), linked, glucose substituted + 24 UDP in the cytosol. Isoheptadecanoyl-lipoteichoic acid synthesis n=24 linked glucose substituted, encoded by HMPREF9979_RS08340 or HMPREF9979_RS02955 or HMPREF9979_RS00030 or HMPREF9979_RS02580. MetaNetX MNXR80537.
- 24 D-alanine + 24 ATP + Isoheptadecanoyllipoteichoic acid (n=24), linked, unsubstituted -> 24 AMP + 24 H2O + Isoheptadecanoyllipoteichoic acid (n=24), linked, D-alanine substituted + 24 Diphosphate in the cytosol. Isoheptadecanoyl-lipoteichoic acid synthesis n=24 unlinked D-alanine substituted, encoded by HMPREF9979_RS01760. MetaNetX MNXR28776.
- Isoheptadecanoyllipoteichoic acid (n=24), linked, unsubstituted + 24 UDP-N-acetyl-alpha-D-glucosamine(2-) <-> 24 H+ + Isoheptadecanoyllipoteichoic acid (n=24), linked, N-acetyl-D-glucosamine + 24 UDP in the cytosol. isoheptadecanoyl-lipoteichoic acid synthesis (n=24), linked, N-acetylglucosamine substituted (EC 2.7.8.-), encoded by HMPREF9979_RS10855. MetaNetX MNXR67457.
- 1,2-Diisopentadecanoyl-sn-glycerol + UDPglucose <-> H+ + Monoglucosyl-1,2 diisopentadecanoylglycerol + UDP in the cytosol. isopentadecanoyl-UDP-glucosyltransferase (monoglucosyl), encoded by HMPREF9979_RS11570. MetaNetX MNXR80531.
- Monoglucosyl-1,2 diisopentadecanoylglycerol + UDPglucose <-> Diglucosyl-1,2 diisopentadecanoylglycerol + H+ + UDP in the cytosol. isopentadecanoyl-UDP-glucosyltransferase (diglucosyl), encoded by HMPREF9979_RS11570. MetaNetX MNXR80522.
- 24 CDPglycerol + Diglucosyl-1,2 diisopentadecanoylglycerol <-> 24 CMP + 24 H+ + Isopentadecanoyllipoteichoic acid (n=24), linked, unsubstituted in the cytosol. isopentadecanoyl-lipoteichoic acid synthesis (n=24), linked, unsubstituted (EC 2.7.8.12), encoded by HMPREF9979_RS0111835 or HMPREF9979_RS0111840 or HMPREF9979_RS04325. MetaNetX MNXR28752.
- Isopentadecanoyllipoteichoic acid (n=24), linked, unsubstituted + 24 UDPglucose <-> 24 H+ + Isopentadecanoyllipoteichoic acid (n=24), linked, glucose substituted + 24 UDP in the cytosol. Isopentadecanoyl-lipoteichoic acid synthesis n=24 linked glucose substituted, encoded by HMPREF9979_RS08340 or HMPREF9979_RS02955 or HMPREF9979_RS02580 or HMPREF9979_RS00030. MetaNetX MNXR80540.
- 24 D-alanine + 24 ATP + Isopentadecanoyllipoteichoic acid (n=24), linked, unsubstituted -> 24 AMP + 24 H2O + Isopentadecanoyllipoteichoic acid (n=24), linked, D-alanine substituted + 24 Diphosphate in the cytosol. Isopentadecanoyl-lipoteichoic acid synthesis n=24 unlinked D-alanine substituted, encoded by HMPREF9979_RS01760. MetaNetX MNXR28779.
- Isopentadecanoyllipoteichoic acid (n=24), linked, unsubstituted + 24 UDP-N-acetyl-alpha-D-glucosamine(2-) <-> 24 H+ + Isopentadecanoyllipoteichoic acid (n=24), linked, N-acetyl-D-glucosamine + 24 UDP in the cytosol. isopentadecanoyl-lipoteichoic acid synthesis (n=24), linked, N-acetylglucosamine substituted (EC 2.7.8.-), encoded by HMPREF9979_RS10855. MetaNetX MNXR67460.
- 1,2-Diisotetradecanoyl-sn-glycerol + UDPglucose <-> H+ + Monoglucosyl-1,2 diisotetradecanoylglycerol + UDP in the cytosol. isotetradecanoyl-UDP-glucosyltransferase (monoglucosyl), encoded by HMPREF9979_RS11570. MetaNetX MNXR80530.
- Monoglucosyl-1,2 diisotetradecanoylglycerol + UDPglucose <-> Diglucosyl-1,2 diisotetradecanoylglycerol + H+ + UDP in the cytosol. isotetradecanoyl-UDP-glucosyltransferase (diglucosyl), encoded by HMPREF9979_RS11570. MetaNetX MNXR80521.
- 24 CDPglycerol + Diglucosyl-1,2 diisotetradecanoylglycerol <-> 24 CMP + 24 H+ + Isotetradecanoyllipoteichoic acid (n=24), linked, unsubstituted in the cytosol. isotetradecanoyl-lipoteichoic acid synthesis (n=24), linked, unsubstituted (EC 2.7.8.12), encoded by HMPREF9979_RS0111840 or HMPREF9979_RS04325 or HMPREF9979_RS0111835. MetaNetX MNXR28751.
- Isotetradecanoyllipoteichoic acid (n=24), linked, unsubstituted + 24 UDPglucose <-> 24 H+ + Isotetradecanoyllipoteichoic acid (n=24), linked, glucose substituted + 24 UDP in the cytosol. Isotetradecanoyl-lipoteichoic acid synthesis n=24 linked glucose substituted, encoded by HMPREF9979_RS02955 or HMPREF9979_RS00030 or HMPREF9979_RS02580 or HMPREF9979_RS08340. MetaNetX MNXR80539.
- 24 D-alanine + 24 ATP + Isotetradecanoyllipoteichoic acid (n=24), linked, unsubstituted -> 24 AMP + 24 H2O + Isotetradecanoyllipoteichoic acid (n=24), linked, D-alanine substituted + 24 Diphosphate in the cytosol. Isotetradecanoyl-lipoteichoic acid synthesis n=24 unlinked D-alanine substituted, encoded by HMPREF9979_RS01760. MetaNetX MNXR28778.
- Isotetradecanoyllipoteichoic acid (n=24), linked, unsubstituted + 24 UDP-N-acetyl-alpha-D-glucosamine(2-) <-> 24 H+ + Isotetradecanoyllipoteichoic acid (n=24), linked, N-acetyl-D-glucosamine + 24 UDP in the cytosol. isotetradecanoyl-lipoteichoic acid synthesis (n=24), linked, N-acetylglucosamine substituted (EC 2.7.8.-), encoded by HMPREF9979_RS10855. MetaNetX MNXR67459.
- 1,2-Diisohexadecanoyl-sn-glycerol + UDPglucose <-> H+ + Monoglucosyl-1,2 diisohexadecanoylglycerol + UDP in the cytosol. isohexadecanoyl-UDP-glucosyltransferase (monoglucosyl), encoded by HMPREF9979_RS11570. MetaNetX MNXR80533.
- Monoglucosyl-1,2 diisohexadecanoylglycerol + UDPglucose <-> Diglucosyl-1,2 diisohexadecanoylglycerol + H+ + UDP in the cytosol. isohexadecanoyl-UDP-glucosyltransferase (diglucosyl), encoded by HMPREF9979_RS11570. MetaNetX MNXR80524.
- 24 CDPglycerol + Diglucosyl-1,2 diisohexadecanoylglycerol <-> 24 CMP + 24 H+ + Isohexadecanoyllipoteichoic acid (n=24), linked, unsubstituted in the cytosol. isohexadecanoyl-lipoteichoic acid synthesis (n=24), linked, unsubstituted (EC 2.7.8.12), encoded by HMPREF9979_RS0111835 or HMPREF9979_RS04325 or HMPREF9979_RS0111840. MetaNetX MNXR28754.
- Isohexadecanoyllipoteichoic acid (n=24), linked, unsubstituted + 24 UDPglucose <-> 24 H+ + Isohexadecanoyllipoteichoic acid (n=24), linked, glucose substituted + 24 UDP in the cytosol. Isohexadecanoyl-lipoteichoic acid synthesis n=24 linked glucose substituted, encoded by HMPREF9979_RS08340 or HMPREF9979_RS02580 or HMPREF9979_RS00030 or HMPREF9979_RS02955. MetaNetX MNXR80542.
- 24 D-alanine + 24 ATP + Isohexadecanoyllipoteichoic acid (n=24), linked, unsubstituted -> 24 AMP + 24 H2O + Isohexadecanoyllipoteichoic acid (n=24), linked, D-alanine substituted + 24 Diphosphate in the cytosol. Isohexadecanoyl-lipoteichoic acid synthesis n=24 unlinked D-alanine substituted, encoded by HMPREF9979_RS01760. MetaNetX MNXR28781.
- Isohexadecanoyllipoteichoic acid (n=24), linked, unsubstituted + 24 UDP-N-acetyl-alpha-D-glucosamine(2-) <-> 24 H+ + Isohexadecanoyllipoteichoic acid (n=24), linked, N-acetyl-D-glucosamine + 24 UDP in the cytosol. isohexadecanoyl-lipoteichoic acid synthesis (n=24), linked, N-acetylglucosamine substituted (EC 2.7.8.-), encoded by HMPREF9979_RS10855. MetaNetX MNXR67462.
- 1,2-Diacyl-sn-glycerol (ditetradecanoyl, n-C14:0) + UDPglucose <-> H+ + Monoglucosyl-1,2 dimyristoylglycerol + UDP in the cytosol. Myristoyl-UDP-glucosyltransferase monoglucosyl, encoded by HMPREF9979_RS11570. MetaNetX MNXR80526.
- Monoglucosyl-1,2 dimyristoylglycerol + UDPglucose <-> Diglucosyl-1,2 dimyristoylglycerol + H+ + UDP in the cytosol. Myristoyl-UDP-glucosyltransferase diglucosyl, encoded by HMPREF9979_RS11570. MetaNetX MNXR80517.
- 24 CDPglycerol + Diglucosyl-1,2 dimyristoylglycerol <-> 24 CMP + 24 H+ + Myristoyllipoteichoic acid (n=24), linked, unsubstituted in the cytosol. myristoyl-lipoteichoic acid synthesis (n=24), linked, unsubstituted (EC 2.7.8.12), encoded by HMPREF9979_RS0111835 or HMPREF9979_RS04325 or HMPREF9979_RS0111840. MetaNetX MNXR28747.
- Myristoyllipoteichoic acid (n=24), linked, unsubstituted + 24 UDPglucose <-> 24 H+ + Myristoyllipoteichoic acid (n=24), linked, glucose substituted + 24 UDP in the cytosol. Myristoyl-lipoteichoic acid synthesis n=24 linked glucose substituted, encoded by HMPREF9979_RS08340 or HMPREF9979_RS02955 or HMPREF9979_RS00030 or HMPREF9979_RS02580. MetaNetX MNXR80535.
- 24 D-alanine + 24 ATP + Myristoyllipoteichoic acid (n=24), linked, unsubstituted -> 24 AMP + 24 H2O + Myristoyllipoteichoic acid (n=24), linked, D-alanine substituted + 24 Diphosphate in the cytosol. Myristoyl-lipoteichoic acid synthesis n=24 unlinked D-alanine substituted, encoded by HMPREF9979_RS01760. MetaNetX MNXR94336.
- Myristoyllipoteichoic acid (n=24), linked, unsubstituted + 24 UDP-N-acetyl-alpha-D-glucosamine(2-) <-> 24 H+ + Myristoyllipoteichoic acid (n=24), linked, N-acetyl-D-glucosamine + 24 UDP in the cytosol. myristoyl-lipoteichoic acid synthesis (n=24), linked, N-acetylglucosamine substituted (EC 2.7.8.-), encoded by HMPREF9979_RS10855. MetaNetX MNXR67455.
- D-Glucosamine 1-phosphate <-> D-Glucosamine 6-phosphate in the cytosol. phosphoglucosamine mutase (EC 5.4.2.10), encoded by 979215.3.1722_3.peg. MetaNetX MNXR4183.
- 1,2-Diacyl-sn-glycerol (dihexadecanoyl, n-C16:0) + UDPglucose <-> H+ + Monoglucosyl-1,2 dipalmitoylglycerol + UDP in the cytosol. Palmitoyl-UDP-glucosyltransferase monoglucosyl, encoded by HMPREF9979_RS11570. MetaNetX MNXR80525.
- Monoglucosyl-1,2 dipalmitoylglycerol + UDPglucose <-> Diglucosyl-1,2 dipalmitoylglycerol + H+ + UDP in the cytosol. Palmitoyl-UDP-glucosyltransferase diglucosyl, encoded by HMPREF9979_RS11570. MetaNetX MNXR80516.
- 24 CDPglycerol + Diglucosyl-1,2 dipalmitoylglycerol <-> 24 CMP + 24 H+ + Palmitoyllipoteichoic acid (n=24), linked, unsubstituted in the cytosol. palmitoyl-lipoteichoic acid synthesis (n=24), linked, unsubstituted (EC 2.7.8.12), encoded by HMPREF9979_RS0111835 or HMPREF9979_RS04325 or HMPREF9979_RS0111840. MetaNetX MNXR28746.
- Palmitoyllipoteichoic acid (n=24), linked, unsubstituted + 24 UDPglucose <-> 24 H+ + Palmitoyllipoteichoic acid (n=24), linked, glucose substituted + 24 UDP in the cytosol. Palmitoyl-lipoteichoic acid synthesis n=24 linked glucose substituted, encoded by HMPREF9979_RS08340 or HMPREF9979_RS02580 or HMPREF9979_RS00030 or HMPREF9979_RS02955. MetaNetX MNXR80534.
- 24 D-alanine + 24 ATP + Palmitoyllipoteichoic acid (n=24), linked, unsubstituted -> 24 AMP + 24 H2O + Palmitoyllipoteichoic acid (n=24), linked, D-alanine substituted + 24 Diphosphate in the cytosol. Palmitoyl-lipoteichoic acid synthesis n=24 unlinked D-alanine substituted, encoded by HMPREF9979_RS01760. MetaNetX MNXR28773.
- Palmitoyllipoteichoic acid (n=24), linked, unsubstituted + 24 UDP-N-acetyl-alpha-D-glucosamine(2-) <-> 24 H+ + Palmitoyllipoteichoic acid (n=24), linked, N-acetyl-D-glucosamine + 24 UDP in the cytosol. palmitoyl-lipoteichoic acid synthesis (n=24), linked, N-acetylglucosamine substituted (EC 2.7.8.-), encoded by HMPREF9979_RS10855. MetaNetX MNXR67454.
- Glycerol 3-phosphate + Stearoyl-CoA (n-C18:0CoA) -> 1-octadecanoyl-sn-glycerol 3-phosphate + CoA in the cytosol. Stearoyl-glycerol-3-phosphate O-acyltransferase, encoded by WP_001831258.1 or (HMPREF9979_RS07110 and HMPREF9979_RS09390). MetaNetX MNXR92341.
- 1,2-Diacyl-sn-glycerol (dioctadecanoyl, n-C18:0) + UDPglucose -> H+ + Monoglucosyl-1,2 distearoylglycerol + UDP in the cytosol. Stearoyl-UDP-glucosyltransferase monoglucosyl, encoded by HMPREF9979_RS11570. MetaNetX MNXR94335.
- Monoglucosyl-1,2 distearoylglycerol + UDPglucose -> Diglucosyl-1,2 distearoylglycerol + H+ + UDP in the cytosol. Stearoyl-UDP-glucosyltransferase diglucosyl, encoded by HMPREF9979_RS11570. MetaNetX MNXR80518.
- 24 CDPglycerol + Diglucosyl-1,2 distearoylglycerol <-> 24 CMP + 24 H+ + Stearoyllipoteichoic acid (n=24), linked, unsubstituted in the cytosol. stearoyl-lipoteichoic acid synthesis (n=24), linked, unsubstituted (EC 2.7.8.12), encoded by HMPREF9979_RS0111840 or HMPREF9979_RS04325 or HMPREF9979_RS0111835. MetaNetX MNXR28748.
- Stearoyllipoteichoic acid (n=24), linked, unsubstituted + 24 UDPglucose <-> 24 H+ + Stearoyllipoteichoic acid (n=24), linked, glucose substituted + 24 UDP in the cytosol. Stearoyl-lipoteichoic acsd synthesis n=24 linked glucose substituted, encoded by HMPREF9979_RS02955 or HMPREF9979_RS02580 or HMPREF9979_RS00030 or HMPREF9979_RS08340. MetaNetX MNXR80536.
- 24 D-alanine + 24 ATP + Stearoyllipoteichoic acid (n=24), linked, unsubstituted -> 24 AMP + 24 H2O + 24 Diphosphate + Stearoyllipoteichoic acid (n=24), linked, D-alanine substituted in the cytosol. Stearoyl-lipoteichoic acid synthesis n=24 unlinked D-alanine substituted, encoded by HMPREF9979_RS01760. MetaNetX MNXR28775.
- Stearoyllipoteichoic acid (n=24), linked, unsubstituted + 24 UDP-N-acetyl-alpha-D-glucosamine(2-) <-> 24 H+ + Stearoyllipoteichoic acid (n=24), linked, N-acetyl-D-glucosamine + 24 UDP in the cytosol. stearoyl-lipoteichoic acid synthesis (n=24), linked, N-acetylglucosamine substituted (EC 2.7.8.-), encoded by HMPREF9979_RS10855. MetaNetX MNXR67456.
- Glycerol 3-phosphate + Tetradecanoyl-CoA (n-C14:0CoA) <-> 1-tetradecanoyl-sn-glycerol 3-phosphate + CoA in the cytosol. Tetradecanoyl-CoA(myristoyl)-glycerol-3-phosphate O-acyltransferase, encoded by WP_001831258.1 or (HMPREF9979_RS07110 and HMPREF9979_RS09390). MetaNetX MNXR28660.
- 24 CDPglycerol + Diglucosyl-1,2 dianteisopentadecanoylglycerol <-> Anteisopentadecanoyllipoteichoic acid (n=24), linked, unsubstituted + 24 CMP + 24 H+ in the cytosol. anteisopentadecanoyl-lipoteichoic acid synthesis (n=24), linked, unsubstituted (EC 2.7.8.12), encoded by HMPREF9979_RS0111835 or HMPREF9979_RS04325 or HMPREF9979_RS0111840. MetaNetX MNXR28753.
- Anteisopentadecanoyllipoteichoic acid (n=24), linked, unsubstituted + 24 UDPglucose <-> Anteisopentadecanoyllipoteichoic acid (n=24), linked, glucose substituted + 24 H+ + 24 UDP in the cytosol. Anteisopentadecanoyl-lipoteichoic acid synthesis n=24 linked glucose substituted, encoded by HMPREF9979_RS08340 or HMPREF9979_RS02955 or HMPREF9979_RS00030 or HMPREF9979_RS02580. MetaNetX MNXR80541.
- Anteisopentadecanoyllipoteichoic acid (n=24), linked, unsubstituted + 24 D-alanine + 24 ATP -> Anteisopentadecanoyllipoteichoic acid (n=24), linked, D-alanine substituted + 24 AMP + 24 H2O + 24 Diphosphate in the cytosol. Anteisopentadecanoyl-lipoteichoic acid synthesis n=24 unlinked D-alanine substituted, encoded by HMPREF9979_RS01760. MetaNetX MNXR80543.
- Anteisopentadecanoyllipoteichoic acid (n=24), linked, unsubstituted + 24 UDP-N-acetyl-alpha-D-glucosamine(2-) <-> Anteisopentadecanoyllipoteichoic acid (n=24), linked, N-acetyl-D-glucosamine + 24 H+ + 24 UDP in the cytosol. anteisopentadecanoyl-lipoteichoic acid synthesis (n=24), linked, N-acetylglucosamine substituted (EC 2.7.8.-), encoded by HMPREF9979_RS10855. MetaNetX MNXR67461.
- 24 CDPglycerol + Diglucosyl-1,2 dianteisoheptadecanoylglycerol <-> Anteisoheptadecanoyllipoteichoic acid (n=24), linked, unsubstituted + 24 CMP + 24 H+ in the cytosol. anteisoheptadecanoyl-lipoteichoic acid synthesis (n=24), linked, unsubstituted (EC 2.7.8.12), encoded by HMPREF9979_RS0111840 or HMPREF9979_RS04325 or HMPREF9979_RS0111835. MetaNetX MNXR28750.
- Anteisoheptadecanoyllipoteichoic acid (n=24), linked, unsubstituted + 24 UDPglucose <-> Anteisoheptadecanoyllipoteichoic acid (n=24), linked, glucose substituted + 24 H+ + 24 UDP in the cytosol. Anteisoheptadecanoyl-lipoteichoic acid synthesis n=24 linked glucose substituted, encoded by HMPREF9979_RS08340 or HMPREF9979_RS02955 or HMPREF9979_RS00030 or HMPREF9979_RS02580. MetaNetX MNXR80538.
- Anteisoheptadecanoyllipoteichoic acid (n=24), linked, unsubstituted + 24 D-alanine + 24 ATP -> Anteisoheptadecanoyllipoteichoic acid (n=24), linked, D-alanine substituted + 24 AMP + 24 H2O + 24 Diphosphate in the cytosol. Anteisoheptadecanoyl-lipoteichoic acid synthesis n=24 unlinked D-alanine substituted, encoded by HMPREF9979_RS01760. MetaNetX MNXR28777.
- Anteisoheptadecanoyllipoteichoic acid (n=24), linked, unsubstituted + 24 UDP-N-acetyl-alpha-D-glucosamine(2-) <-> Anteisoheptadecanoyllipoteichoic acid (n=24), linked, N-acetyl-D-glucosamine + 24 H+ + 24 UDP in the cytosol. anteisoheptadecanoyl-lipoteichoic acid synthesis (n=24), linked, N-acetylglucosamine substituted (EC 2.7.8.-), encoded by HMPREF9979_RS10855. MetaNetX MNXR67458.
- H+ + NADPH + UDP-N-acetyl-3-O-(1-carboxyvinyl)-D-glucosamine -> NADP+ + UDP-N-acetylmuramate in the cytosol. UDP-N-acetylenolpyruvoylglucosamine reductase (EC 1.1.1.158), encoded by WP_002501751.1 or HMPREF9979_RS10810. MetaNetX MNXR55988.
- L-alanine + ATP + UDP-N-acetylmuramate -> ADP + H+ + phosphate + UDP-N-acetylmuramoyl-L-alanine in the cytosol. UDP-N-acetylmuramoyl-L-alanine synthetase (EC 6.3.2.8), encoded by murT or HMPREF9979_RS09770. MetaNetX MNXR55986.
- ATP + D-Glutamate + UDP-N-acetylmuramoyl-L-alanine -> ADP + H+ + phosphate + UDP-N-acetylmuramoyl-L-alanyl-D-glutamate in the cytosol. UDP-N-acetylmuramoyl-L-alanyl-D-glutamate synthetase (EC 6.3.2.9), encoded by murD or HMPREF9979_RS06885. MetaNetX MNXR5205.
- ATP + L-lysine + UDP-N-acetylmuramoyl-L-alanyl-D-glutamate <-> ADP + H+ + phosphate + UDP-N-acetylmuramoyl-L-alanyl-alpha-D-glutamyl-L-lysine in the cytosol. UDP-N-acetylmuramoyl-L-alanyl-D-glutamate:L-lysine ligase, encoded by EQW00_RS06500 or HMPREF9979_RS08835.
- meso-2,6-Diaminoheptanedioate + ATP + UDP-N-acetylmuramoyl-L-alanyl-D-glutamate -> ADP + H+ + phosphate + UDP-N-acetylmuramoyl-L-alanyl-D-gamma-glutamyl-meso-2,6-diaminopimelate in the cytosol. UDP-N-acetylmuramoyl-L-alanyl-D-glutamyl-meso-2,6-diaminopimelate synthetase (EC 6.3.2.13), no gene assigned. MetaNetX MNXR5186.
- D-Alanyl-D-alanine + ATP + UDP-N-acetylmuramoyl-L-alanyl-D-gamma-glutamyl-meso-2,6-diaminopimelate -> ADP + H+ + phosphate + UDP-N-acetylmuramoyl-L-alanyl-D-glutamyl-meso-2,6-diaminopimeloyl-D-alanyl-D-alanine in the cytosol. UDP-N-acetylmuramoyl-L-alanyl-D-glutamyl-meso-2,6-diaminopimeloyl-D-alanyl-D-alanine synthetase (EC 6.3.2.15), encoded by WP_002501932.1. MetaNetX MNXR5251.
- Farnesyl diphosphate + 8 Isopentenyl diphosphate -> 8 Diphosphate + Undecaprenyl diphosphate in the cytosol. Undecaprenyl diphosphate synthase (EC 2.5.1.31), encoded by HMPREF9979_RS07260. MetaNetX MNXR55990.
- 2-Octaprenyl-6-methoxy-1,4-benzoquinone + S-Adenosyl-L-methionine -> 2-Octaprenyl-3-methyl-6-methoxy-1,4-benzoquinone + S-Adenosyl-L-homocysteine + H+ in the cytosol. URFGTT (EC 2.1.1.-), encoded by 979215.3.503_13.peg. MetaNetX MNXR56039.

Genes: HMPREF9979_RS10855, WP_002501943.1, HMPREF9979_RS02500, HMPREF9979_RS01770, HMPREF9979_RS01760, HMPREF9979_RS01765, dltC, HMPREF9979_RS01775, EQW00_RS06500, HMPREF9979_RS08835, mraY, HMPREF9979_RS06880, HMPREF9979_RS09995, HMPREF9979_RS0111840, HMPREF9979_RS04325, HMPREF9979_RS0111835, WP_002440416.1, HMPREF9979_RS04805, 979215.3.2243_5_4.peg, HMPREF9979_RS07500, WP_001831258.1, HMPREF9979_RS07110, HMPREF9979_RS09390, HMPREF9979_RS11570, HMPREF9979_RS09290, HMPREF9979_RS08590, 979215.3.1722_3.peg, HMPREF9979_RS08340, HMPREF9979_RS02955, HMPREF9979_RS00030, HMPREF9979_RS02580, HMPREF9979_RS00885, HMPREF9979_RS10000, HMPREF9979_RS04990, HMPREF9979_RS10005, HMPREF9979_RS04985, EQW00_RS07115, HMPREF9979_RS00305, murD, HMPREF9979_RS06885, murT, HMPREF9979_RS09770, WP_002501751.1, HMPREF9979_RS10810, HMPREF9979_RS09800, EQW00_RS10365, HMPREF9979_RS07260, WP_002501932.1, 979215.3.503_13.peg